NAD metabolism in Escherichia coli P0304777 15
Subsystem of AGORA2 Escherichia coli P0304777 15, a genome-scale metabolic model of Escherichia coli P0304777 15, version 2.01. It holds 18 reactions and 16 genes.

reaction | equation | compartment | EC | gene rule | PMID
L-aspartate oxidase | L-aspartate + H2O + O2 => Hydrogen peroxide + Ammonium + Oxaloacetate | cytosol | 1.4.3.16 | ECP030477715_RS15595 | -
L-aspartate oxidase | L-aspartate + Fumarate => H+ + Iminoaspartate + Succinate | cytosol | 1.4.3.16 | - | -
quinolinate synthase | Dihydroxyacetone phosphate + Iminoaspartate => 2 H2O + phosphate + quinolinate(2-) | cytosol | 4.1.99.- | 1116176.3.1127.peg | -
Nicotinate-Nucleotide Diphosphorylase (Carboxylating) | 2 H+ + 5-Phospho-alpha-D-ribose 1-diphosphate + quinolinate(2-) => CO2 + Nicotinate D-ribonucleotide + Diphosphate | cytosol | 2.4.2.19 | 1116176.3.442.peg | -
Nicotinate-Nucleotide Adenylyltransferase | ATP + H+ + Nicotinate D-ribonucleotide => Deamino-NAD+ + Diphosphate | cytosol | 2.7.7.1, 2.7.7.18 | 1116176.3.1029_4.peg | -
NAD synthase (nh3) | ATP + Deamino-NAD+ + Ammonium => AMP + H+ + NAD+ + Diphosphate | cytosol | 6.3.1.5, 6.3.5.1 | 1116176.3.2220.peg | -
Nicotinate-nucleotide dimethylbenzimidazole phosphoribosyltransferase | 5,6-Dimethylbenzimidazole + Nicotinate D-ribonucleotide => N1-(5-Phospho-alpha-D-ribosyl)-5,6-dimethylbenzimidazole + H+ + Nicotinate | cytosol | 2.4.2.21 | ECP030477715_RS12730 | -
NAPRTase | H+ + Nicotinate + 5-Phospho-alpha-D-ribose 1-diphosphate => Nicotinate D-ribonucleotide + Diphosphate | cytosol | 2.4.2.11 | ECP030477715_RS07215 | -
Nicotinate D-Ribonucleotide Phosphohydrolase | H2O + Nicotinate D-ribonucleotide => Nicotinate D-ribonucleoside + phosphate | cytosol | 3.1.3.-, 3.1.3.5 | ECP030477715_RS04155 | -
nucleotide phosphatase | H+ + Nicotinate + alpha-D-Ribose 1-phosphate <=> Nicotinate D-ribonucleoside + phosphate | cytosol | 2.4.2.1 | ECP030477715_RS25880 | -
L-aspartate oxidase | L-aspartate + O2 => Hydrogen peroxide + H+ + Iminoaspartate | cytosol | 1.4.3.16 | 1116176.3.3044.peg | -
NAD Kinase | ATP + NAD+ => ADP + H+ + NADP+ | cytosol | 2.7.1.23 | ECP030477715_RS15965 | -
NAD kinase (dTTP) | dTTP + NAD+ => dTDP + H+ + NADP+ | cytosol | 2.7.1.23 | ECP030477715_RS15965 | -
nicotinamide-nucleotide adenylyltransferase | ATP + H+ + NMN => NAD+ + Diphosphate | cytosol | 2.7.7.1, 2.7.7.18 | ECP030477715_RS25910 | -
NMN phosphatase | ADP + H+ + NMN => ATP + N-Ribosylnicotinamide | cytosol | 3.1.3.2 | ECP030477715_RS25910 | -
Purine-Nucleoside Phosphorylase | phosphate + N-Ribosylnicotinamide <=> H+ + Nicotinamide + alpha-D-Ribose 1-phosphate | cytosol | 2.4.2.-, 2.4.2.1 | ECP030477715_RS25880 | -
nicotinamidase | H2O + Nicotinamide => Nicotinate + Ammonium | cytosol | 3.5.1.19 | ECP030477715_RS11570 | -
NAD(P) transhydrogenase (B-specific) | NAD+ + NADPH <=> NADH + NADP+ | cytosol | 1.6.1.1 | ECP030477715_RS23370 or ECP030477715_RS10685 or ECP030477715_RS10680 | -

Genes: ECP030477715_RS15595, 1116176.3.3044.peg, ECP030477715_RS15965, 1116176.3.2220.peg, ECP030477715_RS07215, ECP030477715_RS25910, ECP030477715_RS11570, 1116176.3.1029_4.peg, ECP030477715_RS12730, 1116176.3.442.peg, ECP030477715_RS25880, ECP030477715_RS04155, 1116176.3.1127.peg, ECP030477715_RS23370, ECP030477715_RS10685, ECP030477715_RS10680